MD2 (SystemsBioinformatics/pub-data): Aminosugar Metabolism
Organism: Pseudomonas putida KT2440
5 reactions and 4 genes.

1. Glucosamine-1-phosphate N-acetyltransferase, EC 2.3.1.157, 2.3.1.4
   Acetyl-CoA + D-Glucosamine 1-phosphate => N-Acetyl-D-glucosamine 1-phosphate + CoA + H+  (cytosol)
   Genes: PP_5411

2. UDP-N-acetylglucosamine diphosphorylase, EC 2.7.7.23
   N-Acetyl-D-glucosamine 1-phosphate + H+ + UTP => Diphosphate + UDP-N-acetyl-D-glucosamine  (cytosol)
   Genes: PP_5411

3. UDP-N-acetylglucosamine 1-carboxyvinyltransferase, EC 2.5.1.7
   Phosphoenolpyruvate + UDP-N-acetyl-D-glucosamine => Phosphate + UDP-N-acetyl-3-O-(1-carboxyvinyl)-D-glucosamine  (cytosol)
   Genes: PP_0964

4. UDP-N-acetylenolpyruvoylglucosamine reductase, EC 1.3.1.98
   H+ + NADPH + UDP-N-acetyl-3-O-(1-carboxyvinyl)-D-glucosamine => NADP+ + UDP-N-acetylmuramate  (cytosol)
   Genes: PP_1904

5. Phosphoglucosamine mutase, EC 5.4.2.10
   D-Glucosamine 1-phosphate <=> D-Glucosamine 6-phosphate  (cytosol)
   Genes: PP_4716